# Arginine biosynthesis - Mycobacterium tuberculosis variant bovis BCG Mexico
KEGG pathway mbm00220
Organism: Mycobacterium tuberculosis variant bovis BCG Mexico (Prokaryotes > Bacteria > Actinomycetota > Mycobacterium)
Projected from a reference pathway through KEGG orthologs, so not all of it need apply to this organism.
Class: Metabolism > Amino acid metabolism

Ornithine-ammonia cycle (module M00978, complete in this genome):
1. Ammonia => L-Glutamine. ATP + L-Glutamate + Ammonia <=> ADP + Orthophosphate + L-Glutamine (R00253, EC 6.3.1.2). Catalysed by glutamine synthetase: glnA3 (BCGMEX_1896), glnA1 (BCGMEX_2224), glnA2 (BCGMEX_2226c), glnA4 (BCGMEX_2876c).
2. L-Glutamine => Carbamoyl phosphate. 2 ATP + L-Glutamine + HCO3- + H2O <=> 2 ADP + Orthophosphate + L-Glutamate + Carbamoyl phosphate (R00575, EC 6.3.5.5). Catalysed by carbamoyl-phosphate synthase large subunit: carB (BCGMEX_1417); carbamoyl-phosphate synthase small subunit: carA (BCGMEX_1416).
3. Carbamoyl phosphate => L-Citrulline. Carbamoyl phosphate + L-Ornithine <=> Orthophosphate + L-Citrulline (R01398, EC 2.1.3.3). Catalysed by ornithine carbamoyltransferase: argF (BCGMEX_1667).
4. L-Citrulline => N-(L-Arginino)succinate. ATP + L-Citrulline + L-Aspartate <=> AMP + Diphosphate + N-(L-Arginino)succinate (R01954, EC 6.3.4.5). Catalysed by argininosuccinate synthase: argG (BCGMEX_1669).
5. N-(L-Arginino)succinate => L-Arginine. N-(L-Arginino)succinate <=> Fumarate + L-Arginine (R01086, EC 4.3.2.1). Catalysed by argininosuccinate lyase: argH (BCGMEX_1670).
6. L-Arginine => CO2 + Ammonia. L-Arginine + 2 H2O <=> L-Ornithine + CO2 + 2 Ammonia (R13308, EC 3.5.3.27). Catalysed by arginine dihydrolase: BCGMEX_2333c.

Ornithine biosynthesis, glutamate => ornithine (module M00028, complete in this genome):
1. L-Glutamate => N-Acetyl-L-glutamate. Acetyl-CoA + L-Glutamate <=> CoA + N-Acetyl-L-glutamate (R00259, EC 2.3.1.1). Catalysed by amino-acid N-acetyltransferase: BCGMEX_2756; glutamate N-acetyltransferase / amino-acid N-acetyltransferase: argJ (BCGMEX_1664); N-acetylglutamate synthase: BCGMEX_0438c.
2. N-Acetyl-L-glutamate => N-Acetyl-L-glutamate 5-phosphate. ATP + N-Acetyl-L-glutamate <=> ADP + N-Acetyl-L-glutamate 5-phosphate (R02649, EC 2.7.2.8). Catalysed by acetylglutamate kinase: argB (BCGMEX_1665).
3. N-Acetyl-L-glutamate 5-phosphate => N-Acetyl-L-glutamate 5-semialdehyde. N-Acetyl-L-glutamate 5-semialdehyde + Orthophosphate + NADP+ <=> N-Acetyl-L-glutamate 5-phosphate + NADPH + H+ (R03443, EC 1.2.1.38). Catalysed by N-acetyl-gamma-glutamyl-phosphate reductase: BCGMEX_1663.
4. N-Acetyl-L-glutamate 5-semialdehyde => N-Acetylornithine. N-Acetylornithine + 2-Oxoglutarate <=> N-Acetyl-L-glutamate 5-semialdehyde + L-Glutamate (R02283, EC 2.6.1.11). Catalysed by acetylornithine/N-succinyldiaminopimelate aminotransferase: argD (BCGMEX_1666).
5. N-Acetylornithine <=> L-Ornithine. N-Acetylornithine + L-Glutamate <=> L-Ornithine + N-Acetyl-L-glutamate (R02282, EC 2.3.1.35). Catalysed by glutamate N-acetyltransferase / amino-acid N-acetyltransferase: argJ.

Further reactions:
  L-Glutamate <=> Ammonia. L-Glutamate + NAD+ + H2O <=> 2-Oxoglutarate + Ammonia + NADH + H+ (R00243, EC 1.4.1.2). Catalysed by glutamate dehydrogenase: gdh (BCGMEX_2487c).
  L-Arginine <=> L-Citrulline. L-Arginine + H2O <=> L-Citrulline + Ammonia (R00552, EC 3.5.3.6). Catalysed by arginine deiminase: arcA (BCGMEX_1030).
  L-Glutamine => Ammonia. L-Glutamine + H2O <=> L-Glutamate + Ammonia (R00256, EC 3.5.1.2, 6.3.5.5). Catalysed by carbamoyl-phosphate synthase large subunit: carB; carbamoyl-phosphate synthase small subunit: carA; phosphoribosylformylglycinamidine synthase subunit PurQ / glutaminase: purQ (BCGMEX_0812).
  Urea => Ammonia + HCO3-. Urea + 2 H2O <=> HCO3- + 2 Ammonia (R13420, EC 3.5.1.5). Catalysed by urease subunit alpha: ureC (BCGMEX_1867); urease subunit beta: ureB (BCGMEX_1866); urease subunit gamma: ureA (BCGMEX_1865).
  2-Oxoglutarate => L-Glutamate. L-Alanine + 2-Oxoglutarate <=> Pyruvate + L-Glutamate (R00258, EC 2.6.1.2). Catalysed by alanine-synthesizing transaminase: aspC (BCGMEX_0346c).

Modules complete in this genome:
  Ornithine biosynthesis, glutamate => ornithine (M00028)
  Arginine biosynthesis, ornithine => arginine (M00844)
  Ornithine-ammonia cycle (M00978)
